AGORA2 Comamonas testosteroni S44: Fatty acid synthesis (part 2 of 2)
Organism: Comamonas testosteroni S44
120 reactions and 71 genes.

reaction | equation | compartment | EC | gene rule | PMID
14-methyl-trans-pentadec-2-enoyl-ACPNAD+ oxidoreductase (A-specific) | 14-methyl-trans-pentadec-2-enoyl-ACP + proton + Nicotinamide adenine dinucleotide - reduced -> 14-methyl-pentadecanoyl-ACP + Nicotinamide adenine dinucleotide | cytosol | 1.3.1.9 | CTS44_RS24800 or CTS44_RS05355 | -
enoyl-[acyl-carrier-protein] reductase (NADH) (n-C16:0) | proton + Nicotinamide adenine dinucleotide - reduced + trans-Hexadec-2-enoyl-[acyl-carrier protein] -> Nicotinamide adenine dinucleotide + Palmitoyl-ACP (n-C16:0ACP) | cytosol | 1.3.1.9 | CTS44_RS05355 or CTS44_RS24800 | -
3-oxoacyl-[acyl-carrier-protein] synthase (n-C18:0) | proton + Malonyl-[acyl-carrier protein] + Palmitoyl-ACP (n-C16:0ACP) -> 3-Oxooctadecanoyl-[acyl-carrier protein] + acyl carrier protein + Carbon dioxide | cytosol | 2.3.1.41 | (CTS44_RS07475 or CTS44_RS13020) and CTS44_RS07455 | -
3-oxoacyl-[acyl-carrier-protein] reductase (n-C18:0) | 3-Oxooctadecanoyl-[acyl-carrier protein] + proton + Nicotinamide adenine dinucleotide phosphate - reduced <-> (R)-3-Hydroxyoctadecanoyl-[acyl-carrier protein] + Nicotinamide adenine dinucleotide phosphate | cytosol | 1.1.1.100 | CTS44_RS22000 or CTS44_RS05640 or CTS44_RS11945 or CTS44_RS24715 or CTS44_RS22725 or CTS44_RS03480 or CTS44_RS05160 or CTS44_RS07465 or CTS44_RS17885 or CTS44_RS24685 or CTS44_RS23555 or CTS44_RS02600 or CTS44_RS21375 or CTS44_RS01325 or CTS44_RS08850 or CTS44_RS22085 or CTS44_RS02275 or CTS44_RS01315 or CTS44_RS24805 | -
enoyl-[acyl-carrier-protein] reductase (NADH) (n-C18:0) | proton + Nicotinamide adenine dinucleotide - reduced + trans-octadec-2-enoyl-[acyl-carrier protein] -> Nicotinamide adenine dinucleotide + Octadecanoyl-ACP (n-C18:0ACP) | cytosol | 1.3.1.9 | CTS44_RS24800 or CTS44_RS05355 | -
enoyl-[acyl-carrier-protein] reductase (NADH) (n-C4:0) | But-2-enoyl-[acyl-carrier protein] + proton + Nicotinamide adenine dinucleotide - reduced -> Butyryl-ACP (n-C4:0ACP) + Nicotinamide adenine dinucleotide | cytosol | 1.3.1.9 | CTS44_RS05355 or CTS44_RS24800 | -
3-oxoacyl-[acyl-carrier-protein] synthase (n-C6:0) | Butyryl-ACP (n-C4:0ACP) + proton + Malonyl-[acyl-carrier protein] -> 3-Oxohexanoyl-[acyl-carrier protein] + acyl carrier protein + Carbon dioxide | cytosol | 2.3.1.41 | (CTS44_RS07455 and (CTS44_RS13020 or CTS44_RS07475)) or CTS44_RS17350 | -
3-oxoacyl-[acyl-carrier-protein] reductase (n-C6:0) | 3-Oxohexanoyl-[acyl-carrier protein] + proton + Nicotinamide adenine dinucleotide phosphate - reduced <-> (R)-3-Hydroxyhexanoyl-[acyl-carrier protein] + Nicotinamide adenine dinucleotide phosphate | cytosol | 1.1.1.100 | CTS44_RS22725 or CTS44_RS03480 or CTS44_RS24715 or CTS44_RS11945 or CTS44_RS22000 or CTS44_RS05640 or CTS44_RS17885 or CTS44_RS05160 or CTS44_RS07465 or CTS44_RS08850 or CTS44_RS01325 or CTS44_RS02600 or CTS44_RS21375 or CTS44_RS24685 or CTS44_RS23555 or CTS44_RS24805 or CTS44_RS02275 or CTS44_RS01315 or CTS44_RS22085 | -
4-methyl-trans-pent-2-enoyl-ACPNAD+ oxidoreductase (A-specific) | 4-methyl-trans-pent-2-enoyl-ACP + proton + Nicotinamide adenine dinucleotide - reduced -> 4-methyl-pentanoyl-ACP + Nicotinamide adenine dinucleotide | cytosol | 1.3.1.9 | CTS44_RS05355 or CTS44_RS24800 | -
4-methyl-pentanoyl-ACPmalonyl-[acyl-carrier-protein] C-acyltransferase (decarboxylating) | 4-methyl-pentanoyl-ACP + proton + Malonyl-[acyl-carrier protein] -> 6-methyl-3-oxo-heptanoyl-ACP + acyl carrier protein + Carbon dioxide | cytosol | 2.3.1.41 | CTS44_RS07455 and (CTS44_RS13020 or CTS44_RS07475) | -
6-methyl-3-oxo-heptanoyl-ACPNADP+ oxidoreductase | 6-methyl-3-oxo-heptanoyl-ACP + proton + Nicotinamide adenine dinucleotide phosphate - reduced <-> 6-methyl-3-hydroxy-heptanoyl-ACP + Nicotinamide adenine dinucleotide phosphate | cytosol | 1.1.1.100 | CTS44_RS22085 or CTS44_RS01315 or CTS44_RS02275 or CTS44_RS24805 or CTS44_RS23555 or CTS44_RS24685 or CTS44_RS21375 or CTS44_RS02600 or CTS44_RS01325 or CTS44_RS08850 or CTS44_RS07465 or CTS44_RS05160 or CTS44_RS17885 or CTS44_RS05640 or CTS44_RS22000 or CTS44_RS11945 or CTS44_RS24715 or CTS44_RS03480 or CTS44_RS22725 | -
enoyl-[acyl-carrier-protein] reductase (NADH) (n-C6:0) | proton + Nicotinamide adenine dinucleotide - reduced + trans-Hex-2-enoyl-[acyl-carrier protein] -> Hexanoyl-ACP (n-C6:0ACP) + Nicotinamide adenine dinucleotide | cytosol | 1.3.1.9 | CTS44_RS24800 or CTS44_RS05355 | -
3-oxoacyl-[acyl-carrier-protein] synthase (n-C8:0) | proton + Hexanoyl-ACP (n-C6:0ACP) + Malonyl-[acyl-carrier protein] -> 3-Oxooctanoyl-[acyl-carrier protein] + acyl carrier protein + Carbon dioxide | cytosol | 2.3.1.41 | ((CTS44_RS07475 or CTS44_RS13020) and CTS44_RS07455) or CTS44_RS17350 | -
3-oxoacyl-[acyl-carrier-protein] reductase (n-C8:0) | 3-Oxooctanoyl-[acyl-carrier protein] + proton + Nicotinamide adenine dinucleotide phosphate - reduced <-> (R)-3-Hydroxyoctanoyl-[acyl-carrier protein] + Nicotinamide adenine dinucleotide phosphate | cytosol | 1.1.1.100 | CTS44_RS24805 or CTS44_RS22085 or CTS44_RS01315 or CTS44_RS02275 or CTS44_RS01325 or CTS44_RS08850 or CTS44_RS23555 or CTS44_RS24685 or CTS44_RS21375 or CTS44_RS02600 or CTS44_RS07465 or CTS44_RS05160 or CTS44_RS17885 or CTS44_RS24715 or CTS44_RS03480 or CTS44_RS22725 or CTS44_RS05640 or CTS44_RS22000 or CTS44_RS11945 | -
6-methyl-trans-hept-2-enoyl-ACPNAD+ oxidoreductase (A-specific) | 6-methyl-trans-hept-2-enoyl-ACP + proton + Nicotinamide adenine dinucleotide - reduced -> 6-methyl-heptanoyl-ACP + Nicotinamide adenine dinucleotide | cytosol | 1.3.1.9 | CTS44_RS24800 or CTS44_RS05355 | -
6-methyl-heptanoyl-ACPmalonyl-[acyl-carrier-protein] C-acyltransferase (decarboxylating) | 6-methyl-heptanoyl-ACP + proton + Malonyl-[acyl-carrier protein] -> 8-methyl-3-oxo-nonanoyl-ACP + acyl carrier protein + Carbon dioxide | cytosol | 2.3.1.41 | CTS44_RS07455 and (CTS44_RS13020 or CTS44_RS07475) | -
8-methyl-3-oxo-nonanoyl-ACPNADP+ oxidoreductase | 8-methyl-3-oxo-nonanoyl-ACP + proton + Nicotinamide adenine dinucleotide phosphate - reduced <-> 8-methyl-3-hydroxy-nonanoyl-ACP + Nicotinamide adenine dinucleotide phosphate | cytosol | 1.1.1.100 | CTS44_RS01325 or CTS44_RS08850 or CTS44_RS24685 or CTS44_RS23555 or CTS44_RS02600 or CTS44_RS21375 or CTS44_RS24805 or CTS44_RS22085 or CTS44_RS02275 or CTS44_RS01315 or CTS44_RS24715 or CTS44_RS22725 or CTS44_RS03480 or CTS44_RS22000 or CTS44_RS05640 or CTS44_RS11945 or CTS44_RS05160 or CTS44_RS07465 or CTS44_RS17885 | -
enoyl-[acyl-carrier-protein] reductase (NADH) (n-C8:0) | proton + Nicotinamide adenine dinucleotide - reduced + trans-Oct-2-enoyl-[acyl-carrier protein] -> Nicotinamide adenine dinucleotide + Octanoyl-ACP (n-C8:0ACP) | cytosol | 1.3.1.9 | CTS44_RS24800 or CTS44_RS05355 | -
3-oxoacyl-[acyl-carrier-protein] synthase (n-C10:0) | proton + Malonyl-[acyl-carrier protein] + Octanoyl-ACP (n-C8:0ACP) -> 3-Oxodecanoyl-[acyl-carrier protein] + acyl carrier protein + Carbon dioxide | cytosol | 2.3.1.41 | ((CTS44_RS07475 or CTS44_RS13020) and CTS44_RS07455) or CTS44_RS17350 | -
3-oxoacyl-[acyl-carrier-protein] reductase (n-C10:0) | 3-Oxodecanoyl-[acyl-carrier protein] + proton + Nicotinamide adenine dinucleotide phosphate - reduced <-> (R)-3-Hydroxydecanoyl-[acyl-carrier protein] + Nicotinamide adenine dinucleotide phosphate | cytosol | 1.1.1.100 | CTS44_RS05160 or CTS44_RS07465 or CTS44_RS17885 or CTS44_RS24715 or CTS44_RS22725 or CTS44_RS03480 or CTS44_RS22000 or CTS44_RS05640 or CTS44_RS11945 or CTS44_RS24805 or CTS44_RS22085 or CTS44_RS02275 or CTS44_RS01315 or CTS44_RS01325 or CTS44_RS08850 or CTS44_RS24685 or CTS44_RS23555 or CTS44_RS02600 or CTS44_RS21375 | -
8-methyl-trans-non-2-enoyl-ACPNAD+ oxidoreductase (A-specific) | 8-methyl-trans-non-2-enoyl-ACP + proton + Nicotinamide adenine dinucleotide - reduced -> 8-methyl-nonanoyl-ACP + Nicotinamide adenine dinucleotide | cytosol | 1.3.1.9 | CTS44_RS24800 or CTS44_RS05355 | -
8-methyl-nonanoyl-ACPmalonyl-[acyl-carrier-protein] C-acyltransferase (decarboxylating) | 8-methyl-nonanoyl-ACP + proton + Malonyl-[acyl-carrier protein] -> 10-methyl-3-oxo-undecanoyl-ACP + acyl carrier protein + Carbon dioxide | cytosol | 2.3.1.41 | CTS44_RS07455 and (CTS44_RS07475 or CTS44_RS13020) | -
10-methyl-3-oxo-undecanoyl-ACPNADP+ oxidoreductase | 10-methyl-3-oxo-undecanoyl-ACP + proton + Nicotinamide adenine dinucleotide phosphate - reduced <-> 10-methyl-3-hydroxy-undecanoyl-ACP + Nicotinamide adenine dinucleotide phosphate | cytosol | 1.1.1.100 | CTS44_RS24715 or CTS44_RS03480 or CTS44_RS22725 or CTS44_RS05640 or CTS44_RS22000 or CTS44_RS11945 or CTS44_RS07465 or CTS44_RS05160 or CTS44_RS17885 or CTS44_RS01325 or CTS44_RS08850 or CTS44_RS23555 or CTS44_RS24685 or CTS44_RS21375 or CTS44_RS02600 or CTS44_RS24805 or CTS44_RS22085 or CTS44_RS01315 or CTS44_RS02275 | -
3-hydroxyacyl-CoA dehydratase (3-hydroxyisobutyryl-CoA) | 2-Methylprop-2-enoyl-CoA + Water -> (S)-3-Hydroxyisobutyryl-CoA | cytosol | 4.2.1.17 | CTS44_RS14910 or CTS44_RS19030 or CTS44_RS21360 or CTS44_RS20745 or CTS44_RS10775 or CTS44_RS17525 or CTS44_RS24770 or CTS44_RS19735 or CTS44_RS04320 or CTS44_RS20665 or CTS44_RS03815 or CTS44_RS24760 or CTS44_RS15025 or CTS44_RS03835 or CTS44_RS05730 or CTS44_RS17685 or CTS44_RS22775 or CTS44_RS17545 | -
2-Methylprop-2-enoyl-CoA (2-Methylbut-2-enoyl-CoA) | 2-methylcrotonoyl-CoA(4-) + Water <-> (2S,3S)-3-hydroxy-2-methylbutanoyl-CoA(4-) | cytosol | 4.2.1.17 | (CTS44_RS19030 or CTS44_RS14910 or CTS44_RS10775 or CTS44_RS21360 or CTS44_RS20745 or CTS44_RS03815 or CTS44_RS04320 or CTS44_RS20665 or CTS44_RS24770 or CTS44_RS19735 or CTS44_RS17525 or CTS44_RS17545 or CTS44_RS22775 or CTS44_RS05730 or CTS44_RS17685 or CTS44_RS03835 or CTS44_RS15025 or CTS44_RS24760) or CTS44_RS24675 | -
3-hydroxyacyl-CoA dehydrogenase (2-Methylacetoacetyl-CoA) | (2S,3S)-3-hydroxy-2-methylbutanoyl-CoA(4-) + Nicotinamide adenine dinucleotide <-> 2-methylacetoacetyl-CoA(4-) + proton + Nicotinamide adenine dinucleotide - reduced | cytosol | 1.1.1.35 | (CTS44_RS20745 or CTS44_RS03835 or CTS44_RS16440 or CTS44_RS22115 or CTS44_RS17525 or CTS44_RS16090 or CTS44_RS24675 or CTS44_RS19725 or CTS44_RS24340) and CTS44_RS24675 | -
Fatty-Acid- Coenzyme A Ligase (Tetradecanoate) | ATP + Coenzyme A + tetradecanoate (n-C14:0) -> AMP + Diphosphate + Tetradecanoyl-CoA (n-C14:0CoA) | cytosol | 6.2.1.3 | CTS44_RS21835 or CTS44_RS21365 or CTS44_RS08780 or CTS44_RS18950 or CTS44_RS17295 or CTS44_RS09260 or CTS44_RS24655 or CTS44_RS01280 or CTS44_RS02890 or CTS44_RS01650 or CTS44_RS12760 or CTS44_RS24360 or CTS44_RS06355 or CTS44_RS24460 or CTS44_RS23540 or CTS44_RS22795 or CTS44_RS18535 or CTS44_RS05650 or CTS44_RS15035 or CTS44_RS05250 or CTS44_RS10765 or CTS44_RS09350 | -
C160 Fatty Acid Activation | ATP + Coenzyme A + Hexadecanoate (n-C16:0) -> AMP + Palmitoyl-CoA (n-C16:0CoA) + Diphosphate | cytosol | 6.2.1.3 | CTS44_RS08780 or CTS44_RS18950 or CTS44_RS17295 or CTS44_RS09260 or CTS44_RS21835 or CTS44_RS21365 or CTS44_RS24360 or CTS44_RS12760 or CTS44_RS06355 or CTS44_RS01280 or CTS44_RS24655 or CTS44_RS02890 or CTS44_RS01650 or CTS44_RS18535 or CTS44_RS24460 or CTS44_RS23540 or CTS44_RS22795 or CTS44_RS10765 or CTS44_RS05250 or CTS44_RS09350 or CTS44_RS05650 or CTS44_RS15035 | -
Fatty-Acid- Coenzyme A Ligase (Hexadecenoate) | ATP + Coenzyme A + Hexadecenoate (n-C16:1) <-> AMP + Hexadecenoyl-CoA (n-C16:1CoA) + Diphosphate | cytosol | - | CTS44_RS05250 or CTS44_RS09350 or CTS44_RS10765 or CTS44_RS15035 or CTS44_RS05650 or CTS44_RS18535 or CTS44_RS23540 or CTS44_RS22795 or CTS44_RS24460 or CTS44_RS06355 or CTS44_RS12760 or CTS44_RS24360 or CTS44_RS01650 or CTS44_RS01280 or CTS44_RS24655 or CTS44_RS02890 or CTS44_RS17295 or CTS44_RS09260 or CTS44_RS08780 or CTS44_RS18950 or CTS44_RS21365 or CTS44_RS21835 | -
C180 Fatty Acid Activation | ATP + Coenzyme A + octadecanoate (n-C18:0) -> AMP + Diphosphate + Stearoyl-CoA (n-C18:0CoA) | cytosol | 6.2.1.3 | CTS44_RS21365 or CTS44_RS21835 or CTS44_RS17295 or CTS44_RS09260 or CTS44_RS08780 or CTS44_RS18950 or CTS44_RS02890 or CTS44_RS01280 or CTS44_RS24655 or CTS44_RS01650 or CTS44_RS24360 or CTS44_RS12760 or CTS44_RS06355 or CTS44_RS23540 or CTS44_RS22795 or CTS44_RS24460 or CTS44_RS18535 or CTS44_RS05650 or CTS44_RS15035 or CTS44_RS10765 or CTS44_RS05250 or CTS44_RS09350 | -
C181 Fatty Acid Activation | ATP + Coenzyme A + octadecenoate (n-C18:1) -> AMP + Octadecenoyl-CoA (n-C18:1CoA) + Diphosphate | cytosol | 6.2.1.3 | CTS44_RS21365 or CTS44_RS21835 or CTS44_RS09260 or CTS44_RS17295 or CTS44_RS08780 or CTS44_RS18950 or CTS44_RS01280 or CTS44_RS24655 or CTS44_RS02890 or CTS44_RS01650 or CTS44_RS24360 or CTS44_RS12760 or CTS44_RS06355 or CTS44_RS22795 or CTS44_RS23540 or CTS44_RS24460 or CTS44_RS18535 or CTS44_RS05650 or CTS44_RS15035 or CTS44_RS10765 or CTS44_RS05250 or CTS44_RS09350 | -
fatty-acid--CoA ligase (ANTEISO15) | ATP + Coenzyme A + Fatty acid (Anteiso-C15:0) <-> fa4coa,Anteiso-C15:0 CoA Anteisopentadecanoyl-CoA + AMP + Diphosphate | cytosol | 6.2.1.3 | CTS44_RS24360 or CTS44_RS12760 or CTS44_RS06355 or CTS44_RS02890 or CTS44_RS01280 or CTS44_RS24655 or CTS44_RS01650 or CTS44_RS08780 or CTS44_RS18950 or CTS44_RS09260 or CTS44_RS17295 or CTS44_RS21835 or CTS44_RS21365 or CTS44_RS05250 or CTS44_RS10765 or CTS44_RS09350 or CTS44_RS05650 or CTS44_RS15035 or CTS44_RS18535 or CTS44_RS24460 or CTS44_RS23540 or CTS44_RS22795 | -
fatty-acid--CoA ligase (ANTEISO17) | ATP + Coenzyme A + Fatty acid (Anteiso-C17:0) <-> fa12coa,Anteiso-C17:0 CoA Anteisoheptadecanoyl-CoA + AMP + Diphosphate | cytosol | 6.2.1.3 | CTS44_RS15035 or CTS44_RS05650 or CTS44_RS10765 or CTS44_RS05250 or CTS44_RS09350 or CTS44_RS23540 or CTS44_RS22795 or CTS44_RS24460 or CTS44_RS18535 or CTS44_RS01650 or CTS44_RS02890 or CTS44_RS01280 or CTS44_RS24655 or CTS44_RS06355 or CTS44_RS12760 or CTS44_RS24360 or CTS44_RS21365 or CTS44_RS21835 or CTS44_RS17295 or CTS44_RS09260 or CTS44_RS08780 or CTS44_RS18950 | -
fatty-acid--CoA ligase (ISO14) | ATP + Coenzyme A + Fatty acid (Iso-C14:0) <-> AMP + fa1coa,Iso-C14:0 CoA Isotetradecanoyl-CoA + Diphosphate | cytosol | 6.2.1.3 | CTS44_RS08780 or CTS44_RS18950 or CTS44_RS17295 or CTS44_RS09260 or CTS44_RS21835 or CTS44_RS21365 or CTS44_RS24360 or CTS44_RS12760 or CTS44_RS06355 or CTS44_RS01280 or CTS44_RS24655 or CTS44_RS02890 or CTS44_RS01650 or CTS44_RS18535 or CTS44_RS24460 or CTS44_RS22795 or CTS44_RS23540 or CTS44_RS10765 or CTS44_RS05250 or CTS44_RS09350 or CTS44_RS05650 or CTS44_RS15035 | -
fatty-acid--CoA ligase (ISO15) | ATP + Coenzyme A + Fatty acid (Iso-C15:0) <-> AMP + fa3coa,Iso-C15:0 CoA Isopentadecanoyl-CoA + Diphosphate | cytosol | 6.2.1.3 | CTS44_RS05250 or CTS44_RS10765 or CTS44_RS09350 or CTS44_RS15035 or CTS44_RS05650 or CTS44_RS18535 or CTS44_RS24460 or CTS44_RS22795 or CTS44_RS23540 or CTS44_RS06355 or CTS44_RS24360 or CTS44_RS12760 or CTS44_RS01650 or CTS44_RS01280 or CTS44_RS02890 or CTS44_RS24655 or CTS44_RS18950 or CTS44_RS08780 or CTS44_RS17295 or CTS44_RS09260 or CTS44_RS21835 or CTS44_RS21365 | -
fatty-acid--CoA ligase (ISO16) | ATP + Coenzyme A + Fatty acid (iso-C16:0) <-> AMP + fa6coa,Iso-C16:0 CoA Isohexadecanoyl-CoA + Diphosphate | cytosol | 6.2.1.3 | CTS44_RS24360 or CTS44_RS12760 or CTS44_RS06355 or CTS44_RS24655 or CTS44_RS01280 or CTS44_RS02890 or CTS44_RS01650 or CTS44_RS09260 or CTS44_RS17295 or CTS44_RS18950 or CTS44_RS08780 or CTS44_RS21365 or CTS44_RS21835 or CTS44_RS09350 or CTS44_RS05250 or CTS44_RS10765 or CTS44_RS05650 or CTS44_RS15035 or CTS44_RS18535 or CTS44_RS22795 or CTS44_RS23540 or CTS44_RS24460 | -
fatty-acid--CoA ligase (ISO17) | ATP + Coenzyme A + Fatty acid (Iso-C17:0) <-> AMP + fa11coa, Iso-C17:0 CoA Isoheptadecanoyl-CoA + Diphosphate | cytosol | 6.2.1.3 | CTS44_RS12760 or CTS44_RS24360 or CTS44_RS06355 or CTS44_RS01280 or CTS44_RS02890 or CTS44_RS24655 or CTS44_RS01650 or CTS44_RS08780 or CTS44_RS18950 or CTS44_RS09260 or CTS44_RS17295 or CTS44_RS21835 or CTS44_RS21365 or CTS44_RS10765 or CTS44_RS05250 or CTS44_RS09350 or CTS44_RS05650 or CTS44_RS15035 or CTS44_RS18535 or CTS44_RS24460 or CTS44_RS23540 or CTS44_RS22795 | -
fatty-acid-CoA ligase (isobutyrate) | ATP + Coenzyme A + Isobutyrate, 2-Methylpropanoate -> AMP + isobutyryl-CoA(4-) + Diphosphate | cytosol | 6.2.1.3 | - | -
3-hydroxyacyl-CoA dehydrogenase (acetoacetyl-CoA) | Acetoacetyl-CoA + proton + Nicotinamide adenine dinucleotide - reduced <-> (S)-3-hydroxybutanoyl-CoA(4-) + Nicotinamide adenine dinucleotide | cytosol | 1.1.1.35 | (CTS44_RS22115 or CTS44_RS16440 or CTS44_RS20745 or CTS44_RS03835 or CTS44_RS19725 or CTS44_RS24340 or CTS44_RS17525 or CTS44_RS24675 or CTS44_RS16090) and CTS44_RS24675 | -
3-hydroxyacyl-CoA dehydratase (3-hydroxybutanoyl-CoA) | (S)-3-hydroxybutanoyl-CoA(4-) <-> crotonoyl-CoA(4-) + Water | cytosol | 4.2.1.17 | CTS44_RS15025 or CTS44_RS03835 or CTS44_RS05730 or CTS44_RS17685 or CTS44_RS24760 or CTS44_RS22775 or CTS44_RS17545 or CTS44_RS19735 or CTS44_RS24770 or CTS44_RS20665 or CTS44_RS04320 or CTS44_RS17525 or CTS44_RS03815 or CTS44_RS20745 or CTS44_RS21360 or CTS44_RS10775 or CTS44_RS14910 or CTS44_RS19030 | -
3-hydroxyacyl-CoA dehydrogenase (3-oxohexanoyl-CoA) | 3-Oxohexanoyl-CoA + proton + Nicotinamide adenine dinucleotide - reduced <-> (S)-3-Hydroxyhexanoyl-CoA + Nicotinamide adenine dinucleotide | cytosol | 1.1.1.35 | (CTS44_RS03835 or CTS44_RS20745 or CTS44_RS22115 or CTS44_RS16440 or CTS44_RS17525 or CTS44_RS24675 or CTS44_RS16090 or CTS44_RS24340 or CTS44_RS19725) and CTS44_RS24675 | -
3-hydroxyacyl-CoA dehydrogenase (3-oxooctanoyl-CoA) | 3-Oxooctanoyl-CoA + proton + Nicotinamide adenine dinucleotide - reduced <-> (S)-3-Hydroxyoctanoyl-CoA + Nicotinamide adenine dinucleotide | cytosol | 1.1.1.35 | (CTS44_RS24340 or CTS44_RS19725 or CTS44_RS16090 or CTS44_RS24675 or CTS44_RS17525 or CTS44_RS22115 or CTS44_RS16440 or CTS44_RS03835 or CTS44_RS20745) and CTS44_RS24675 | -
3-hydroxyacyl-CoA dehydratase (3-hydroxyoctanoyl-CoA) | (S)-3-Hydroxyoctanoyl-CoA <-> Water + trans-Oct-2-enoyl-CoA | cytosol | 4.2.1.17 | CTS44_RS03815 or CTS44_RS17525 or CTS44_RS19735 or CTS44_RS24770 or CTS44_RS20665 or CTS44_RS04320 or CTS44_RS22775 or CTS44_RS17545 or CTS44_RS24760 or CTS44_RS15025 or CTS44_RS03835 or CTS44_RS05730 or CTS44_RS17685 or CTS44_RS19030 or CTS44_RS14910 or CTS44_RS10775 or CTS44_RS21360 or CTS44_RS20745 | -
3-hydroxyacyl-CoA dehydrogenase (3-oxodecanoyl-CoA) | 3-Oxodecanoyl-CoA + proton + Nicotinamide adenine dinucleotide - reduced <-> (S)-3-Hydroxydecanoyl-CoA + Nicotinamide adenine dinucleotide | cytosol | 1.1.1.35 | (CTS44_RS20745 or CTS44_RS03835 or CTS44_RS22115 or CTS44_RS16440 or CTS44_RS17525 or CTS44_RS24675 or CTS44_RS16090 or CTS44_RS19725 or CTS44_RS24340) and CTS44_RS24675 | -
3-hydroxyacyl-CoA dehydratase (3-hydroxydecanoyl-CoA) | (S)-3-Hydroxydecanoyl-CoA <-> trans-Dec-2-enoyl-CoA + Water | cytosol | 4.2.1.17 | CTS44_RS19735 or CTS44_RS24770 or CTS44_RS20665 or CTS44_RS04320 or CTS44_RS17525 or CTS44_RS03815 or CTS44_RS03835 or CTS44_RS15025 or CTS44_RS17685 or CTS44_RS05730 or CTS44_RS24760 or CTS44_RS22775 or CTS44_RS17545 or CTS44_RS14910 or CTS44_RS19030 or CTS44_RS20745 or CTS44_RS21360 or CTS44_RS10775 | -
3-hydroxyacyl-CoA dehydrogenase (3-oxododecanoyl-CoA) | 3-Oxododecanoyl-CoA + proton + Nicotinamide adenine dinucleotide - reduced <-> (S)-3-Hydroxydodecanoyl-CoA + Nicotinamide adenine dinucleotide | cytosol | 1.1.1.35 | (CTS44_RS19725 or CTS44_RS24340 or CTS44_RS17525 or CTS44_RS16090 or CTS44_RS24675 or CTS44_RS22115 or CTS44_RS16440 or CTS44_RS20745 or CTS44_RS03835) and CTS44_RS24675 | -
3-hydroxyacyl-CoA dehydratase (3-hydroxydodecanoyl-CoA) | (S)-3-Hydroxydodecanoyl-CoA <-> trans-Dodec-2-enoyl-CoA + Water | cytosol | 4.2.1.17 | CTS44_RS03835 or CTS44_RS15025 or CTS44_RS05730 or CTS44_RS17685 or CTS44_RS24760 or CTS44_RS22775 or CTS44_RS17545 or CTS44_RS19735 or CTS44_RS24770 or CTS44_RS20665 or CTS44_RS04320 or CTS44_RS17525 or CTS44_RS03815 or CTS44_RS20745 or CTS44_RS21360 or CTS44_RS10775 or CTS44_RS14910 or CTS44_RS19030 | -
3-hydroxyacyl-CoA dehydrogenase (3-oxotetradecanoyl-CoA) | 3-Oxotetradecanoyl-CoA + proton + Nicotinamide adenine dinucleotide - reduced <-> (S)-3-Hydroxytetradecanoyl-CoA + Nicotinamide adenine dinucleotide | cytosol | 1.1.1.35 | (CTS44_RS24340 or CTS44_RS19725 or CTS44_RS16090 or CTS44_RS24675 or CTS44_RS17525 or CTS44_RS22115 or CTS44_RS16440 or CTS44_RS03835 or CTS44_RS20745) and CTS44_RS24675 | -
3-hydroxyacyl-CoA dehydratase (3-hydroxytetradecanoyl-CoA) | (S)-3-Hydroxytetradecanoyl-CoA <-> Water + trans-Tetradec-2-enoyl-CoA | cytosol | 4.2.1.17 | CTS44_RS03835 or CTS44_RS15025 or CTS44_RS05730 or CTS44_RS17685 or CTS44_RS24760 or CTS44_RS22775 or CTS44_RS17545 or CTS44_RS19735 or CTS44_RS24770 or CTS44_RS04320 or CTS44_RS20665 or CTS44_RS17525 or CTS44_RS03815 or CTS44_RS20745 or CTS44_RS21360 or CTS44_RS10775 or CTS44_RS14910 or CTS44_RS19030 | -
3-hydroxyacyl-CoA dehydrogenase (3-oxohexadecanoyl-CoA) | 3-oxopalmitoyl-CoA(4-) + proton + Nicotinamide adenine dinucleotide - reduced <-> (S)-3-Hydroxyhexadecanoyl-CoA + Nicotinamide adenine dinucleotide | cytosol | 1.1.1.35 | (CTS44_RS19725 or CTS44_RS24340 or CTS44_RS17525 or CTS44_RS16090 or CTS44_RS24675 or CTS44_RS16440 or CTS44_RS22115 or CTS44_RS20745 or CTS44_RS03835) and CTS44_RS24675 | -
3-hydroxyacyl-CoA dehydratase (3-hydroxyhexadecanoyl-CoA) | (S)-3-Hydroxyhexadecanoyl-CoA <-> Water + trans-Hexadec-2-enoyl-CoA | cytosol | 4.2.1.17 | CTS44_RS10775 or CTS44_RS20745 or CTS44_RS21360 or CTS44_RS19030 or CTS44_RS14910 or CTS44_RS17545 or CTS44_RS22775 or CTS44_RS05730 or CTS44_RS17685 or CTS44_RS15025 or CTS44_RS03835 or CTS44_RS24760 or CTS44_RS03815 or CTS44_RS20665 or CTS44_RS04320 or CTS44_RS19735 or CTS44_RS24770 or CTS44_RS17525 | -
3-hydroxyadipyl-CoA dehydrogenase (NADH) | (3S)-3-Hydroxyadipyl-CoA + Nicotinamide adenine dinucleotide -> proton + Nicotinamide adenine dinucleotide - reduced + 3-Oxoadipyl-CoA | cytosol | 1.1.1.35 | CTS44_RS24675 and (CTS44_RS20745 or CTS44_RS03835 or CTS44_RS16440 or CTS44_RS22115 or CTS44_RS24675 or CTS44_RS16090 or CTS44_RS17525 or CTS44_RS19725 or CTS44_RS24340) | -
beta-ketoacyl-ACP synthase | Acetyl-ACP + proton + Malonyl-[acyl-carrier protein] -> acyl carrier protein + Acetoacetyl-ACP + Carbon dioxide | cytosol | 2.3.1.41 | ((CTS44_RS13020 or CTS44_RS07475) and CTS44_RS07455) or CTS44_RS17350 | -
3-oxoacyl-[acyl-carrier-protein] reductase (n-C4:0) | Acetoacetyl-ACP + proton + Nicotinamide adenine dinucleotide phosphate - reduced <-> (3R)-3-Hydroxyacyl-[acyl-carrier protein] + Nicotinamide adenine dinucleotide phosphate | cytosol | 1.1.1.100 | CTS44_RS22725 or CTS44_RS03480 or CTS44_RS24715 or CTS44_RS11945 or CTS44_RS22000 or CTS44_RS05640 or CTS44_RS17885 or CTS44_RS05160 or CTS44_RS07465 or CTS44_RS08850 or CTS44_RS01325 or CTS44_RS02600 or CTS44_RS21375 or CTS44_RS24685 or CTS44_RS23555 or CTS44_RS24805 or CTS44_RS02275 or CTS44_RS01315 or CTS44_RS22085 | -